A KEGG organism pathway
Organism: Pseudomonas aeruginosa RP73 (Prokaryotes > Bacteria > other Gammaproteobacteria > Pseudomonas)
Derived from the reference map by orthology, which does not show that the pathway is active here.

Reaction sequence 1
Step 1: Acetyl-CoA + Oxaloacetate <=> Citrate. Citrate + CoA <=> Acetyl-CoA + H2O + Oxaloacetate (R00351, EC 2.3.3.1, 2.3.3.5). Catalysed by citrate synthase: gltA (M062_08435); 2-methylcitrate synthase: M062_03875.
Step 2: Citrate => Isocitrate. Citrate <=> cis-Aconitate + H2O (R01325, EC 4.2.1.3). Catalysed by aconitate hydratase: M062_08340; aconitate hydratase 2 / 2-methylisocitrate dehydratase: M062_09315. Then: Isocitrate <=> cis-Aconitate + H2O (R01900, EC 4.2.1.3). Catalysed by aconitate hydratase: M062_08340; aconitate hydratase 2 / 2-methylisocitrate dehydratase: M062_09315. Alternatively: Citrate <=> Isocitrate (R01324, EC 4.2.1.3). Catalysed by aconitate hydratase: M062_08340; aconitate hydratase 2 / 2-methylisocitrate dehydratase: M062_09315.
Step 3: Isocitrate => 2-Oxoglutarate. Isocitrate + NADP+ <=> Oxalosuccinate + NADPH + H+ (R01899, EC 1.1.1.42). Catalysed by isocitrate dehydrogenase: M062_13935, M062_13940. Then: Oxalosuccinate <=> 2-Oxoglutarate + CO2 (R00268, EC 1.1.1.42). Catalysed by isocitrate dehydrogenase: M062_13935, M062_13940. Alternatively: Isocitrate + NADP+ <=> 2-Oxoglutarate + CO2 + NADPH + H+ (R00267, EC 1.1.1.42). Catalysed by isocitrate dehydrogenase: M062_13935, M062_13940.
Step 4: 2-Oxoglutarate + Enzyme N6-(lipoyl)lysine => [Dihydrolipoyllysine-residue succinyltransferase] S-succinyldihydrolipoyllysine. 2-Oxoglutarate + Thiamin diphosphate <=> 3-Carboxy-1-hydroxypropyl-ThPP + CO2 (R00621, EC 1.2.4.2). Catalysed by 2-oxoglutarate dehydrogenase E1 component: M062_08460. Then: 3-Carboxy-1-hydroxypropyl-ThPP + Enzyme N6-(lipoyl)lysine <=> [Dihydrolipoyllysine-residue succinyltransferase] S-succinyldihydrolipoyllysine + Thiamin diphosphate (R03316, EC 1.2.4.2). Catalysed by 2-oxoglutarate dehydrogenase E1 component: M062_08460. Alternatively: 2-Oxoglutarate + Enzyme N6-(lipoyl)lysine <=> [Dihydrolipoyllysine-residue succinyltransferase] S-succinyldihydrolipoyllysine + CO2 (R01700, EC 1.2.4.2). Catalysed by 2-oxoglutarate dehydrogenase E1 component: M062_08460.
Step 5: [Dihydrolipoyllysine-residue succinyltransferase] S-succinyldihydrolipoyllysine => Succinyl-CoA + Enzyme N6-(dihydrolipoyl)lysine. Succinyl-CoA + Enzyme N6-(dihydrolipoyl)lysine <=> CoA + [Dihydrolipoyllysine-residue succinyltransferase] S-succinyldihydrolipoyllysine (R02570, EC 2.3.1.61). Catalysed by 2-oxoglutarate dehydrogenase E2 component (dihydrolipoamide succinyltransferase): M062_08465.
Step 6: Enzyme N6-(dihydrolipoyl)lysine => Enzyme N6-(lipoyl)lysine. Enzyme N6-(dihydrolipoyl)lysine + NAD+ <=> Enzyme N6-(lipoyl)lysine + NADH + H+ (R07618, EC 1.8.1.4). Catalysed by dihydrolipoyl dehydrogenase: M062_08470, M062_11770, M062_25490.
Step 7: Succinyl-CoA <=> Succinate. ATP + Succinate + CoA <=> ADP + Orthophosphate + Succinyl-CoA (R00405, EC 6.2.1.5). Catalysed by succinyl-CoA synthetase alpha subunit: M062_08480; succinyl-CoA synthetase beta subunit: sucC (M062_08475). Alternatively: Succinyl-CoA + Acetate <=> Acetyl-CoA + Succinate (R10343, EC 2.8.3.18). Catalysed by succinyl-CoA:acetate CoA-transferase: M062_28690.
Step 8: Succinate <=> Fumarate. Quinone + Succinate <=> Hydroquinone + Fumarate (R02164, EC 1.3.5.1). Catalysed by succinate dehydrogenase flavoprotein subunit: sdhA (M062_08450); succinate dehydrogenase iron-sulfur subunit: sdhB (M062_08455); succinate dehydrogenase cytochrome b subunit: M062_08440; succinate dehydrogenase membrane anchor subunit: M062_08445.
Step 9: Fumarate <=> (S)-Malate. (S)-Malate <=> Fumarate + H2O (R01082, EC 4.2.1.2). Catalysed by fumarate hydratase, class I: M062_22840; fumarate hydratase, class II: fumC (M062_04155), M062_23535.
Step 10: (S)-Malate => Oxaloacetate. (S)-Malate + Quinone <=> Oxaloacetate + Hydroquinone (R00361, EC 1.1.5.4). Catalysed by malate dehydrogenase (quinone): M062_18415, M062_24440.

Reaction sequence 2
Step 1: Oxaloacetate + Propanoyl-CoA <=> 2-Methylcitrate. 2-Methylcitrate + CoA <=> Propanoyl-CoA + Oxaloacetate + H2O (R00931, EC 2.3.3.5). Catalysed by 2-methylcitrate synthase: M062_03875.
Step 2: 2-Methylcitrate => 2-Methyl-trans-aconitate. 2-Methylcitrate <=> 2-Methyl-trans-aconitate + H2O (R11263, EC 4.2.1.117). Catalysed by 2-methylcitrate dehydratase (2-methyl-trans-aconitate forming): M062_03870.
Step 3: 2-Methyl-trans-aconitate <=> (Z)-But-2-ene-1,2,3-tricarboxylate (R11264, EC 5.3.3.-). Catalysed by 2-methylaconitate isomerase: M062_03865.
- Alternative to steps 2-3: 2-Methylcitrate => (Z)-But-2-ene-1,2,3-tricarboxylate. 2-Methylcitrate <=> (Z)-But-2-ene-1,2,3-tricarboxylate + H2O (R04424, EC 4.2.1.79). Catalysed by 2-methylcitrate dehydratase: prpD (M062_03860).
Step 4: (Z)-But-2-ene-1,2,3-tricarboxylate <=> (2S,3R)-3-Hydroxybutane-1,2,3-tricarboxylate. (2S,3R)-3-Hydroxybutane-1,2,3-tricarboxylate <=> (Z)-But-2-ene-1,2,3-tricarboxylate + H2O (R04425, EC 4.2.1.99). Catalysed by aconitate hydratase 2 / 2-methylisocitrate dehydratase: M062_09315; aconitate hydratase A / 2-methylisocitrate dehydratase: M062_08340.
Step 5: (2S,3R)-3-Hydroxybutane-1,2,3-tricarboxylate <=> Succinate. (2S,3R)-3-Hydroxybutane-1,2,3-tricarboxylate <=> Pyruvate + Succinate (R00409, EC 4.1.3.30). Catalysed by isocitrate/methylisocitrate lyase: M062_13990; methylisocitrate lyase: prpB (M062_03880).
Step 6: Succinate <=> Fumarate. Reaction R02164 (sdhA, sdhB, M062_08440, M062_08445), as in step 8 of reaction sequence 1.
Step 7: Fumarate <=> (S)-Malate. Reaction R01082 (M062_22840, fumC, M062_23535), as in step 9 of reaction sequence 1.
Step 8: (S)-Malate => Oxaloacetate. Reaction R00361 (M062_18415, M062_24440), as in step 10 of reaction sequence 1.

Reaction sequence 3
Step 1: Glycerone phosphate <=> D-Glyceraldehyde 3-phosphate. D-Glyceraldehyde 3-phosphate <=> Glycerone phosphate (R01015, EC 5.3.1.1). Catalysed by triosephosphate isomerase (TIM): M062_25035.
Step 2: D-Glyceraldehyde 3-phosphate <=> 3-Phospho-D-glyceroyl phosphate. D-Glyceraldehyde 3-phosphate + Orthophosphate + NAD+ <=> 3-Phospho-D-glyceroyl phosphate + NADH + H+ (R01061, EC 1.2.1.12). Catalysed by glyceraldehyde 3-phosphate dehydrogenase (phosphorylating): M062_16055, gapA (M062_17060).
Step 3: 3-Phospho-D-glyceroyl phosphate <=> 3-Phospho-D-glycerate. ATP + 3-Phospho-D-glycerate <=> ADP + 3-Phospho-D-glyceroyl phosphate (R01512, EC 2.7.2.3). Catalysed by phosphoglycerate kinase: M062_02770.
Step 4: 3-Phospho-D-glycerate <=> 2-Phospho-D-glycerate. 2-Phospho-D-glycerate <=> 3-Phospho-D-glycerate (R01518, EC 5.4.2.12). Catalysed by 2,3-bisphosphoglycerate-independent phosphoglycerate mutase: M062_27000.
Step 5: 2-Phospho-D-glycerate <=> Phosphoenolpyruvate. 2-Phospho-D-glycerate <=> Phosphoenolpyruvate + H2O (R00658, EC 4.2.1.11). Catalysed by enolase 1/2/3: eno (M062_19235).
Step 6: Phosphoenolpyruvate => Pyruvate. ATP + Pyruvate <=> ADP + Phosphoenolpyruvate (R00200, EC 2.7.1.40). Catalysed by pyruvate kinase: M062_08015, M062_22820.

Reaction sequence 4
Step 1: D-Fructose 6-phosphate + D-Glyceraldehyde 3-phosphate <=> D-Erythrose 4-phosphate + D-Xylulose 5-phosphate (R01067, EC 2.2.1.1). Catalysed by transketolase: M062_02750.
Step 2: D-Erythrose 4-phosphate + D-Fructose 6-phosphate <=> Sedoheptulose 7-phosphate + D-Glyceraldehyde 3-phosphate. Sedoheptulose 7-phosphate + D-Glyceraldehyde 3-phosphate <=> D-Erythrose 4-phosphate + D-Fructose 6-phosphate (R08575, EC 2.2.1.2). Catalysed by transaldolase: M062_14955.
Step 3: Sedoheptulose 7-phosphate + D-Glyceraldehyde 3-phosphate <=> D-Ribose 5-phosphate + D-Xylulose 5-phosphate (R01641, EC 2.2.1.1). Catalysed by transketolase: M062_02750.
Step 4: D-Xylulose 5-phosphate <=> D-Ribulose 5-phosphate. D-Ribulose 5-phosphate <=> D-Xylulose 5-phosphate (R01529, EC 5.1.3.1). Catalysed by ribulose-phosphate 3-epimerase: M062_03050.
Step 5: D-Ribulose 5-phosphate <=> D-Ribose 5-phosphate. D-Ribose 5-phosphate <=> D-Ribulose 5-phosphate (R01056, EC 5.3.1.6). Catalysed by ribose 5-phosphate isomerase A: M062_01645.

Reaction sequence 5
Step 1: beta-D-Glucose 6-phosphate => D-Glucono-1,5-lactone 6-phosphate. beta-D-Glucose 6-phosphate + NADP+ <=> D-Glucono-1,5-lactone 6-phosphate + NADPH + H+ (R02736, EC 1.1.1.363, 1.1.1.49). Catalysed by glucose-6-phosphate 1-dehydrogenase: M062_16995, M062_28655.
Step 2: D-Glucono-1,5-lactone 6-phosphate => 6-Phospho-D-gluconate. D-Glucono-1,5-lactone 6-phosphate + H2O <=> 6-Phospho-D-gluconate (R02035, EC 3.1.1.31). Catalysed by 6-phosphogluconolactonase: M062_16990; 6-phosphogluconolactonase: M062_22150.
Step 3: 6-Phospho-D-gluconate => 2-Dehydro-3-deoxy-6-phospho-D-gluconate. 6-Phospho-D-gluconate <=> 2-Dehydro-3-deoxy-6-phospho-D-gluconate + H2O (R02036, EC 4.2.1.12). Catalysed by phosphogluconate dehydratase: M062_17055.
Step 4: 2-Dehydro-3-deoxy-6-phospho-D-gluconate <=> D-Glyceraldehyde 3-phosphate + Pyruvate (R05605, EC 4.1.2.14). Catalysed by 2-dehydro-3-deoxyphosphogluconate aldolase / (4S)-4-hydroxy-2-oxoglutarate aldolase: M062_16730, M062_16985.

Reaction sequence 6
Step 1: Glycine + Lipoylprotein <=> [Protein]-S8-aminomethyldihydrolipoyllysine + CO2 (R03425, EC 1.4.4.2). Catalysed by glycine cleavage system P protein (glycine dehydrogenase): M062_12760, M062_27485.
Step 2: [Protein]-S8-aminomethyldihydrolipoyllysine + Tetrahydrofolate <=> Dihydrolipoylprotein + 5,10-Methylenetetrahydrofolate + Ammonia (R04125, EC 2.1.2.10). Catalysed by glycine cleavage system T protein (aminomethyltransferase): gcvT (M062_12745), gcvT (M062_27495).
Step 3: Dihydrolipoylprotein => Lipoylprotein. Dihydrolipoylprotein + NAD+ <=> Lipoylprotein + NADH + H+ (R03815, EC 1.8.1.4). Catalysed by dihydrolipoyl dehydrogenase: M062_08470, M062_11770, M062_25490.
Step 4: From the substrate of step 2: Glycine + Tetrahydrofolate => Ammonia + 5,10-Methylenetetrahydrofolate. Glycine + Tetrahydrofolate + NAD+ <=> 5,10-Methylenetetrahydrofolate + Ammonia + CO2 + NADH + H+ (R01221, EC 1.4.1.27). Catalysed by glycine cleavage system P protein (glycine dehydrogenase): M062_12760, M062_27485; dihydrolipoyl dehydrogenase: M062_08470, M062_11770, M062_25490; glycine cleavage system T protein (aminomethyltransferase): gcvT; glycine cleavage system H protein: M062_12765, M062_25280, M062_27490.

Reaction sequence 7
Step 1: 3-Phospho-D-glycerate => 3-Phosphonooxypyruvate. 3-Phospho-D-glycerate + NAD+ <=> 3-Phosphonooxypyruvate + NADH + H+ (R01513, EC 1.1.1.95). Catalysed by D-3-phosphoglycerate dehydrogenase / 2-oxoglutarate reductase: M062_01570.
Step 2: 3-Phosphonooxypyruvate => O-Phospho-L-serine. O-Phospho-L-serine + 2-Oxoglutarate <=> 3-Phosphonooxypyruvate + L-Glutamate (R04173, EC 2.6.1.52). Catalysed by phosphoserine aminotransferase: M062_16915.
Step 3: O-Phospho-L-serine => L-Serine. O-Phospho-L-serine + H2O <=> L-Serine + Orthophosphate (R00582, EC 3.1.3.3). Catalysed by phosphoserine phosphatase: M062_26155; phosphoserine / homoserine phosphotransferase: thrH (M062_09165).

Reaction sequence 8
Step 1: L-Serine => O-Acetyl-L-serine. L-Serine + Acetyl-CoA <=> O-Acetyl-L-serine + CoA (R00586, EC 2.3.1.30). Catalysed by serine O-acetyltransferase: M062_20165.
Step 2: O-Acetyl-L-serine + Hydrogen sulfide => L-Cysteine. O-Acetyl-L-serine + Hydrogen sulfide <=> L-Cysteine + Acetate (R00897, EC 2.5.1.47). Catalysed by cysteine synthase: M062_05780, M062_14370.

Reaction sequence 9
Step 1: Acetyl-CoA <=> Acetyl phosphate. Acetyl-CoA + Orthophosphate <=> CoA + Acetyl phosphate (R00230, EC 2.3.1.8). Catalysed by phosphate acetyltransferase: M062_04060.
Step 2: Acetyl phosphate <=> Acetate. ATP + Acetate <=> ADP + Acetyl phosphate (R00315, EC 2.7.2.1). Catalysed by acetate kinase: M062_04065.

Reaction sequence 10 (genes listed for only part of it)
Step 1: CO2 + D-Ribulose 1,5-bisphosphate => 3-Phospho-D-glycerate. Reaction R00024. No gene is listed for this step.
Step 2: 3-Phospho-D-glycerate <=> 3-Phospho-D-glyceroyl phosphate. Reaction R01512 (M062_02770), as in step 3 of reaction sequence 3.
Step 3: 3-Phospho-D-glyceroyl phosphate <=> D-Glyceraldehyde 3-phosphate. Reaction R01061 (M062_16055, gapA), as in step 2 of reaction sequence 3.
Step 4: D-Glyceraldehyde 3-phosphate <=> Glycerone phosphate. Reaction R01015 (M062_25035), as in step 1 of reaction sequence 3.
Step 5: D-Glyceraldehyde 3-phosphate + Glycerone phosphate <=> D-Fructose 1,6-bisphosphate. D-Fructose 1,6-bisphosphate <=> Glycerone phosphate + D-Glyceraldehyde 3-phosphate (R01068, EC 4.1.2.13). Catalysed by fructose-bisphosphate aldolase, class II: M062_02785.
Step 6: D-Fructose 1,6-bisphosphate => D-Fructose 6-phosphate. D-Fructose 1,6-bisphosphate + H2O <=> D-Fructose 6-phosphate + Orthophosphate (R00762, EC 3.1.3.11). Catalysed by fructose-1,6-bisphosphatase I: M062_26895.
Step 7: D-Fructose 6-phosphate + D-Glyceraldehyde 3-phosphate <=> D-Erythrose 4-phosphate + D-Xylulose 5-phosphate. Reaction R01067 (M062_02750), as in step 1 of reaction sequence 4.
Step 8: D-Erythrose 4-phosphate + Glycerone phosphate => Sedoheptulose 1,7-bisphosphate. Sedoheptulose 1,7-bisphosphate <=> Glycerone phosphate + D-Erythrose 4-phosphate (R01829, EC 4.1.2.13). Catalysed by fructose-bisphosphate aldolase, class II: M062_02785.
Step 9: From the product of step 7: D-Erythrose 4-phosphate + D-Fructose 6-phosphate <=> Sedoheptulose 7-phosphate + D-Glyceraldehyde 3-phosphate. Reaction R08575 (M062_14955), as in step 2 of reaction sequence 4.
Step 10: From the product of step 8: Sedoheptulose 1,7-bisphosphate => Sedoheptulose 7-phosphate. Reaction R01845. No gene is listed for this step.
Step 11: Sedoheptulose 7-phosphate + D-Glyceraldehyde 3-phosphate <=> D-Ribose 5-phosphate + D-Xylulose 5-phosphate. Reaction R01641 (M062_02750), as in step 3 of reaction sequence 4.
Step 12: D-Ribose 5-phosphate <=> D-Ribulose 5-phosphate. Reaction R01056 (M062_01645), as in step 5 of reaction sequence 4.
Step 13: From the product of step 11: D-Xylulose 5-phosphate <=> D-Ribulose 5-phosphate. Reaction R01529 (M062_03050), as in step 4 of reaction sequence 4.
Step 14: D-Ribulose 5-phosphate => D-Ribulose 1,5-bisphosphate. Reaction R01523. No gene is listed for this step.

Reaction sequence 11 (genes listed for only part of it)
Step 1: beta-D-Glucose 6-phosphate => D-Glucono-1,5-lactone 6-phosphate. Reaction R02736 (M062_16995, M062_28655), as in step 1 of reaction sequence 5. Alternatively: beta-D-Glucose 6-phosphate + NAD+ <=> D-Glucono-1,5-lactone 6-phosphate + NADH + H+ (R10907, EC 1.1.1.363). Catalysed by glucose-6-phosphate 1-dehydrogenase: M062_16995, M062_28655.
Step 2: D-Glucono-1,5-lactone 6-phosphate => 6-Phospho-D-gluconate. Reaction R02035 (M062_16990, M062_22150), as in step 2 of reaction sequence 5.
Step 3: 6-Phospho-D-gluconate => D-Ribulose 5-phosphate. Reaction R01528 or R10221. No gene is listed for this step.
Step 4: D-Ribulose 5-phosphate <=> D-Xylulose 5-phosphate. Reaction R01529 (M062_03050), as in step 4 of reaction sequence 4.
Step 5: From the product of step 3: D-Ribulose 5-phosphate <=> D-Ribose 5-phosphate. Reaction R01056 (M062_01645), as in step 5 of reaction sequence 4.
Step 6: D-Ribose 5-phosphate + D-Xylulose 5-phosphate <=> Sedoheptulose 7-phosphate + D-Glyceraldehyde 3-phosphate. Reaction R01641 (M062_02750), as in step 3 of reaction sequence 4.
Step 7: Sedoheptulose 7-phosphate + D-Glyceraldehyde 3-phosphate <=> D-Erythrose 4-phosphate + D-Fructose 6-phosphate. Reaction R08575 (M062_14955), as in step 2 of reaction sequence 4.
Step 8: D-Erythrose 4-phosphate + D-Xylulose 5-phosphate <=> D-Fructose 6-phosphate + D-Glyceraldehyde 3-phosphate. Reaction R01067 (M062_02750), as in step 1 of reaction sequence 4.
Step 9: D-Fructose 6-phosphate <=> alpha-D-Glucose 6-phosphate. alpha-D-Glucose 6-phosphate <=> D-Fructose 6-phosphate (R13199, EC 5.3.1.9). Catalysed by glucose-6-phosphate isomerase: M062_24945.
Step 10: alpha-D-Glucose 6-phosphate <=> beta-D-Glucose 6-phosphate (R02739, EC 5.3.1.9). Catalysed by glucose-6-phosphate isomerase: M062_24945.

Reaction sequence 12 (genes listed for only part of it)
Step 1: Glycine => L-Serine. 5,10-Methylenetetrahydrofolate + Glycine + H2O <=> Tetrahydrofolate + L-Serine (R00945, EC 2.1.2.1). Catalysed by glycine hydroxymethyltransferase: glyA (M062_12755), glyA (M062_24230), glyA (M062_28530).
Step 2: L-Serine => Hydroxypyruvate. Reaction R00588. No gene is listed for this step.
Step 3: Hydroxypyruvate => D-Glycerate. D-Glycerate + NAD+ <=> Hydroxypyruvate + NADH + H+ (R01388, EC 1.1.1.29). Catalysed by glycerate dehydrogenase: M062_24360.
Step 4: D-Glycerate => 2-Phospho-D-glycerate. D-Glycerate + ATP <=> 2-Phospho-D-glycerate + ADP (R08572, EC 2.7.1.165). Catalysed by glycerate 2-kinase: M062_08020.
Step 5: 2-Phospho-D-glycerate <=> Phosphoenolpyruvate. Reaction R00658 (eno), as in step 5 of reaction sequence 3.
Step 6: Phosphoenolpyruvate => Oxaloacetate. Orthophosphate + Oxaloacetate <=> H2O + Phosphoenolpyruvate + CO2 (R00345, EC 4.1.1.31). Catalysed by phosphoenolpyruvate carboxylase: M062_19495.
Step 7: Oxaloacetate <=> (S)-Malate. Reaction R00342. No gene is listed for this step.
Step 8: (S)-Malate => L-Malyl-CoA. Reaction R01256. No gene is listed for this step.
Step 9: L-Malyl-CoA <=> Glyoxylate. Reaction R00473. No gene is listed for this step.
Step 10: Glyoxylate => Glycine. Reaction R00588. No gene is listed for this step.

Reaction sequence 13 (genes listed for only part of it)
Step 1: Acetyl-CoA + Oxaloacetate <=> Citrate. Reaction R00351 (gltA, M062_03875), as in step 1 of reaction sequence 1.
Step 2: Citrate => cis-Aconitate. Reaction R01325 (M062_08340, M062_09315), as in step 2 of reaction sequence 1.
Step 3: cis-Aconitate => Isocitrate. Reaction R01900 (M062_08340, M062_09315), as in step 2 of reaction sequence 1.
Step 4: Isocitrate => Glyoxylate. Isocitrate <=> Succinate + Glyoxylate (R00479, EC 4.1.3.1). Catalysed by isocitrate/methylisocitrate lyase: M062_13990.
Step 5: Acetyl-CoA + Glyoxylate <=> (S)-Malate. (S)-Malate + CoA <=> Acetyl-CoA + H2O + Glyoxylate (R00472, EC 2.3.3.9). Catalysed by malate synthase: M062_02415.
Step 6: (S)-Malate <=> Oxaloacetate. Reaction R00342. No gene is listed for this step.

Further reactions
- Acetyl-CoA => Malonyl-CoA. ATP + Acetyl-CoA + HCO3- <=> ADP + Orthophosphate + Malonyl-CoA (R00742, EC 6.4.1.2). Catalysed by acetyl-CoA carboxylase, biotin carboxylase subunit: M062_02475, M062_25585; acetyl-CoA carboxylase carboxyl transferase subunit alpha: M062_19255; acetyl-CoA carboxylase carboxyl transferase subunit beta: M062_16635; acetyl-CoA carboxylase biotin carboxyl carrier protein: M062_02470, M062_25580.
- 3-Hydroxypropionyl-CoA => Propenoyl-CoA. 3-Hydroxypropionyl-CoA <=> Propenoyl-CoA + H2O (R03045, EC 4.2.1.17). Catalysed by 3-hydroxyacyl-CoA dehydrogenase / enoyl-CoA hydratase / 3-hydroxybutyryl-CoA epimerase: M062_09065; 3-hydroxyacyl-CoA dehydrogenase / enoyl-CoA hydratase / 3-hydroxybutyryl-CoA epimerase / enoyl-CoA isomerase: fadB (M062_16120).
- Crotonoyl-CoA <=> (S)-3-Hydroxybutanoyl-CoA. (S)-3-Hydroxybutanoyl-CoA <=> Crotonoyl-CoA + H2O (R03026, EC 4.2.1.17). Catalysed by 3-hydroxyacyl-CoA dehydrogenase / enoyl-CoA hydratase / 3-hydroxybutyryl-CoA epimerase: M062_09065; 3-hydroxyacyl-CoA dehydrogenase / enoyl-CoA hydratase / 3-hydroxybutyryl-CoA epimerase / enoyl-CoA isomerase: fadB.
- (S)-3-Hydroxybutanoyl-CoA <=> Acetoacetyl-CoA. (S)-3-Hydroxybutanoyl-CoA + NAD+ <=> Acetoacetyl-CoA + NADH + H+ (R01975, EC 1.1.1.35). Catalysed by 3-hydroxyacyl-CoA dehydrogenase / enoyl-CoA hydratase / 3-hydroxybutyryl-CoA epimerase: M062_09065; 3-hydroxyacyl-CoA dehydrogenase / enoyl-CoA hydratase / 3-hydroxybutyryl-CoA epimerase / enoyl-CoA isomerase: fadB.
- Acetoacetyl-CoA <=> Acetyl-CoA. 2 Acetyl-CoA <=> CoA + Acetoacetyl-CoA (R00238, EC 2.3.1.9). Catalysed by acetyl-CoA C-acetyltransferase: M062_09060, M062_10430, M062_13275, M062_20760.
- Pyruvate => Phosphoenolpyruvate. ATP + Pyruvate + H2O <=> AMP + Phosphoenolpyruvate + Orthophosphate (R00199, EC 2.7.9.2). Catalysed by pyruvate, water dikinase: M062_09230.
- (R)-3-Hydroxybutanoyl-CoA <=> Crotonoyl-CoA. (R)-3-Hydroxybutanoyl-CoA <=> Crotonoyl-CoA + H2O (R03027, EC 4.2.1.55). Catalysed by 3-hydroxybutyryl-CoA dehydratase: M062_17635.
- Pyruvate => Oxaloacetate. ATP + Pyruvate + HCO3- <=> ADP + Orthophosphate + Oxaloacetate (R00344, EC 6.4.1.1). Catalysed by pyruvate carboxylase subunit A: M062_28635; pyruvate carboxylase subunit B: M062_28630.
- alpha-D-Glucose => alpha-D-Glucose 6-phosphate. ATP + alpha-D-Glucose <=> ADP + alpha-D-Glucose 6-phosphate (R01786, EC 2.7.1.2). Catalysed by glucokinase: M062_17050.
- Hydrogen peroxide => Oxygen. 2 Hydrogen peroxide <=> Oxygen + 2 H2O (R00009, EC 1.11.1.6). Catalysed by catalase: katE (M062_11135), M062_22310, M062_24285.
- (S)-Malate <=> Pyruvate. (S)-Malate + NAD+ <=> Pyruvate + CO2 + NADH + H+ (R00214, EC 1.1.1.38). Catalysed by malate dehydrogenase (oxaloacetate-decarboxylating): M062_18515.
- Acetate => Acetyl-CoA. ATP + Acetate + CoA <=> AMP + Diphosphate + Acetyl-CoA (R00235, EC 6.2.1.1). Catalysed by acetyl-CoA synthetase: M062_04325, M062_13285, M062_24950.
- 10-Formyltetrahydrofolate => 5,10-Methenyltetrahydrofolate. 5,10-Methenyltetrahydrofolate + H2O <=> 10-Formyltetrahydrofolate + H+ (R01655, EC 3.5.4.9). Catalysed by methylenetetrahydrofolate dehydrogenase (NADP+) / methenyltetrahydrofolate cyclohydrolase: M062_09365.
- 5,10-Methenyltetrahydrofolate => 5,10-Methylenetetrahydrofolate. 5,10-Methylenetetrahydrofolate + NADP+ <=> 5,10-Methenyltetrahydrofolate + NADPH (R01220, EC 1.5.1.5). Catalysed by methylenetetrahydrofolate dehydrogenase (NADP+) / methenyltetrahydrofolate cyclohydrolase: M062_09365.
- 5,10-Methylenetetrahydrofolate => 5-Methyltetrahydrofolate. 5-Methyltetrahydrofolate + NAD+ <=> 5,10-Methylenetetrahydrofolate + NADH + H+ (R07168, EC 1.5.1.54). Catalysed by methylenetetrahydrofolate reductase (NADH): M062_02160.
- Propanoyl-CoA => Propenoyl-CoA. Electron-transferring flavoprotein + Propanoyl-CoA <=> Reduced electron-transferring flavoprotein + Propenoyl-CoA (R04432, EC 1.3.8.1). Catalysed by butyryl-CoA dehydrogenase: M062_13270.
- 3-Oxopropanoate => Acetyl-CoA. 3-Oxopropanoate + CoA + NAD+ <=> Acetyl-CoA + CO2 + NADH + H+ (R00705, EC 1.2.1.18, 1.2.1.27). Catalysed by malonate-semialdehyde dehydrogenase (acetylating) / methylmalonate-semialdehyde dehydrogenase: M062_00665, M062_03625, M062_18910.
- 3-Oxopropanoate => Acetyl-CoA. 3-Oxopropanoate + CoA + NADP+ <=> Acetyl-CoA + CO2 + NADPH + H+ (R00706, EC 1.2.1.18). Catalysed by malonate-semialdehyde dehydrogenase (acetylating) / methylmalonate-semialdehyde dehydrogenase: M062_00665, M062_03625, M062_18910.
- Oxaloacetate => Phosphoenolpyruvate. ATP + Oxaloacetate <=> ADP + Phosphoenolpyruvate + CO2 (R00341, EC 4.1.1.49). Catalysed by phosphoenolpyruvate carboxykinase (ATP): M062_27380.
- (S)-Malate <=> Pyruvate + CO2. (S)-Malate + NADP+ <=> Pyruvate + CO2 + NADPH + H+ (R00216, EC 1.1.1.40). Catalysed by malate dehydrogenase (oxaloacetate-decarboxylating)(NADP+): M062_26590.
- D-Ribose 5-phosphate <=> 5-Phospho-alpha-D-ribose 1-diphosphate. ATP + D-Ribose 5-phosphate <=> AMP + 5-Phospho-alpha-D-ribose 1-diphosphate (R01049, EC 2.7.6.1). Catalysed by ribose-phosphate pyrophosphokinase: M062_24595.
- Pyruvate => Acetyl-CoA. Pyruvate + CoA + NAD+ <=> Acetyl-CoA + CO2 + NADH + H+ (R00209, EC 1.2.1.104). Catalysed by pyruvate dehydrogenase E1 component: aceE (M062_26435); dihydrolipoyl dehydrogenase: M062_08470, M062_11770, M062_25490; pyruvate dehydrogenase E2 component (dihydrolipoyllysine-residue acetyltransferase): M062_21890, M062_26440.
- Crotonoyl-CoA => Butanoyl-CoA. Butanoyl-CoA + NAD+ <=> Crotonoyl-CoA + NADH + H+ (R01171, EC 1.3.1.44). Catalysed by enoyl-[acyl-carrier protein] reductase / trans-2-enoyl-CoA reductase (NAD+): M062_15795.
- Butanoyl-CoA => Crotonoyl-CoA. Butanoyl-CoA + FAD <=> FADH2 + Crotonoyl-CoA (R01175, EC 1.3.8.1). Catalysed by butyryl-CoA dehydrogenase: M062_13270.
- (S)-3-Hydroxybutanoyl-CoA <=> Acetoacetyl-CoA. (S)-3-Hydroxybutanoyl-CoA + NADP+ <=> Acetoacetyl-CoA + NADPH + H+ (R01976, EC 1.1.1.157). Catalysed by 3-hydroxybutyryl-CoA dehydrogenase: M062_08670, M062_19010.
- D-Glyceraldehyde 3-phosphate => 3-Phospho-D-glycerate. D-Glyceraldehyde 3-phosphate + NADP+ + H2O <=> 3-Phospho-D-glycerate + NADPH + H+ (R01058, EC 1.2.1.9). Catalysed by glyceraldehyde-3-phosphate dehydrogenase (NADP+): M062_12120.
- 2-Oxoglutarate => Succinyl-CoA. 2-Oxoglutarate + CoA + NAD+ <=> Succinyl-CoA + CO2 + NADH + H+ (R08549, EC 1.2.1.105). Catalysed by 2-oxoglutarate dehydrogenase E1 component: M062_08460; dihydrolipoyl dehydrogenase: M062_08470, M062_11770, M062_25490; 2-oxoglutarate dehydrogenase E2 component (dihydrolipoamide succinyltransferase): M062_08465.
- alpha-D-Glucose 6-phosphate <=> beta-D-Fructose 6-phosphate (R02740, EC 5.3.1.9). Catalysed by glucose-6-phosphate isomerase: M062_24945.
- L-Serine => Ammonia + Pyruvate. L-Serine <=> Pyruvate + Ammonia (R00220, EC 4.3.1.17, 4.3.1.19). Catalysed by L-serine dehydratase: M062_12750, M062_28345; threonine dehydratase: M062_01650, M062_04140, M062_07200.
- Ammonia => Carbamoyl phosphate. ATP + Ammonia + HCO3- <=> ADP + Carbamoyl phosphate + H2O (R00150, EC 2.7.2.2). Catalysed by carbamate kinase: M062_27280.
- Formate => CO2. Formate + NAD+ <=> H+ + CO2 + NADH (R00519, EC 1.17.1.9). Catalysed by formate dehydrogenase major subunit: M062_25400, M062_25405; formate dehydrogenase iron-sulfur subunit: M062_25395; formate dehydrogenase subunit gamma: M062_25390.
- D-Gluconic acid => 6-Phospho-D-gluconate. ATP + D-Gluconic acid <=> ADP + 6-Phospho-D-gluconate (R01737, EC 2.7.1.12). Catalysed by gluconokinase: M062_12105.
- Formaldehyde => Formate. S-Formylglutathione + H2O <=> Formate + Glutathione (R00527, EC 3.1.2.12). Catalysed by S-formylglutathione hydrolase: M062_19200.
- Formaldehyde => Formate. Formaldehyde + NAD+ + H2O <=> Formate + NADH + H+ (R00604, EC 1.2.1.46). Catalysed by glutathione-independent formaldehyde dehydrogenase: M062_28560.
- Formaldehyde => Formate. S-(Hydroxymethyl)glutathione + NAD+ <=> S-Formylglutathione + NADH + H+ (R06983, EC 1.1.1.284). Catalysed by S-(hydroxymethyl)glutathione dehydrogenase / alcohol dehydrogenase: M062_19205.

Name of this pathway: Carbon metabolism - Pseudomonas aeruginosa RP73
KEGG pathway prp01200
Class: Pathway map

Carbon metabolism is the most basic aspect of life. This map presents an overall view of central carbon metabolism, where the number of carbons is shown for each compound denoted by a circle, excluding a cofactor (CoA, CoM, THF, or THMPT) that is replaced by an asterisk. The map contains carbon utilization pathways of glycolysis (map00010), pentose phosphate pathway (map00030), and citrate cycle (map00020), and six known carbon fixation pathways (map00710 and map00720) as well as some pathways of methane metabolism (map00680). The six carbon fixation pathways are: (1) reductive pentose phosphate cycle (Calvin cycle) in plants and cyanobacteria that perform oxygenic photosynthesis, (2) reductive citrate cycle in photosynthetic green sulfur bacteria and some chemolithoautotrophs, (3) 3-hydroxypropionate bi-cycle in photosynthetic green nonsulfur bacteria, two variants of 4-hydroxybutyrate pathways in Crenarchaeota called (4) hydroxypropionate-hydroxybutyrate cycle and (5) dicarboxylate-hydroxybutyrate cycle, and (6) reductive acetyl-CoA pathway in methanogenic bacteria.

Modules complete in this genome
- Serine biosynthesis, glycerate-3P => serine (M00020)
- Cysteine biosynthesis, serine => cysteine (M00021)
- Citrate cycle, first carbon oxidation, oxaloacetate => 2-oxoglutarate (M00010)
- Citrate cycle, second carbon oxidation, 2-oxoglutarate => oxaloacetate (M00011)
- Glycolysis, core module involving three-carbon compounds (M00002)
- PRPP biosynthesis, ribose-5P => PRPP (M00005)
- Pentose phosphate pathway, non-oxidative phase, fructose-6P => ribose-5P (M00007)
- Entner-Doudoroff pathway, glucose-6P => glyceraldehyde-3P + pyruvate (M00008)
- Citrate cycle (TCA cycle, Krebs cycle) (M00009)
- Glycine cleavage system (M00621)
- Phosphate acetyltransferase-acetate kinase pathway, acetyl-CoA => acetate (M00579)
- Pyruvate oxidation, pyruvate => acetyl-CoA (M00307)
- Methylcitrate cycle (M00982)
